One subsystem of model_modified (SysBioChalmers/EnzymeConstrained_humanModels), a genome-scale metabolic model of Homo sapiens: 38 reactions and 11 genes.

1. Medium-Chain Acyl Coenzyme A Dehydrogenase, EC 1.3.8.7, 1.3.8.8, 1.3.8.9, 1.3.99.-
   FAD + heneicosanoyl-CoA → (2E)-heneicosenoyl-CoA + FADH2  (mitochondria)
   Genes: ACADVL or ACADM or ACAD9

2. Enoyl Coenzyme A Hydratase, EC 4.2.1.17
   (2E)-heneicosenoyl-CoA + H2O → 3-hydroxyheneicosanoyl-CoA  (mitochondria)
   Genes: HADHA and EHHADH and ECHS1

3. 3-Hydroxyacyl Coenzyme A Dehydrogenase, EC 1.1.1.35, 1.1.1.211
   3-hydroxyheneicosanoyl-CoA + NAD+ → 3-oxoheneicosanoyl-CoA + H+ + NADH  (mitochondria)
   Genes: HSD17B10 and HADHA and HADH

4. Acetyl Coenzyme A C-Acyltransferase, EC 2.3.1.16, 1.1.1.211
   3-oxoheneicosanoyl-CoA + CoA → acetyl-CoA + nonadecanoyl-CoA  (mitochondria)
   Genes: HADHA and HADHB and ACAA2

5. Medium-Chain Acyl Coenzyme A Dehydrogenase, EC 1.3.8.7, 1.3.8.8, 1.3.8.9, 1.3.99.-
   FAD + nonadecanoyl-CoA → (2E)-nonadecenoyl-CoA + FADH2  (mitochondria)
   Genes: ACADVL or ACADM or ACAD9

6. Enoyl Coenzyme A Hydratase, EC 4.2.1.17
   (2E)-nonadecenoyl-CoA + H2O → 3-hydroxynonadecanoyl-CoA  (mitochondria)
   Genes: HADHA and EHHADH and ECHS1

7. 3-Hydroxyacyl Coenzyme A Dehydrogenase, EC 1.1.1.35, 1.1.1.211
   3-hydroxynonadecanoyl-CoA + NAD+ → 3-oxononadecanoyl-CoA + H+ + NADH  (mitochondria)
   Genes: HSD17B10 and HADHA and HADH

8. Acetyl Coenzyme A C-Acyltransferase, EC 2.3.1.16, 1.1.1.211
   3-oxononadecanoyl-CoA + CoA → acetyl-CoA + heptadecanoyl-CoA  (mitochondria)
   Genes: HADHA and HADHB and ACAA2

9. Medium-Chain Acyl Coenzyme A Dehydrogenase, EC 1.3.8.7, 1.3.8.8, 1.3.8.9, 1.3.99.-
   FAD + heptadecanoyl-CoA → (2E)-heptadecenoyl-CoA + FADH2  (mitochondria)
   Genes: ACADVL or ACADM or ACAD9

10. Enoyl Coenzyme A Hydratase, EC 4.2.1.17
   (2E)-heptadecenoyl-CoA + H2O → 3-hydroxyheptadecanoyl-CoA  (mitochondria)
   Genes: HADHA and EHHADH and ECHS1

11. 3-Hydroxyacyl Coenzyme A Dehydrogenase, EC 1.1.1.35, 1.1.1.211
   3-hydroxyheptadecanoyl-CoA + NAD+ → 3-oxoheptadecanoyl-CoA + H+ + NADH  (mitochondria)
   Genes: HSD17B10 and HADHA and HADH

12. Acetyl Coenzyme A C-Acyltransferase, EC 2.3.1.16, 1.1.1.211
   3-oxoheptadecanoyl-CoA + CoA → acetyl-CoA + pentadecanoyl-CoA  (mitochondria)
   Genes: HADHA and HADHB and ACAA2

13. Medium-Chain Acyl Coenzyme A Dehydrogenase, EC 1.3.8.7, 1.3.8.8, 1.3.8.9, 1.3.99.-
   FAD + pentadecanoyl-CoA → (2E)-pentadecenoyl-CoA + FADH2  (mitochondria)
   Genes: ACADVL or ACADM or ACAD9

14. Enoyl Coenzyme A Hydratase, EC 4.2.1.17
   (2E)-pentadecenoyl-CoA + H2O → 3-hydroxypentadecanoyl-CoA  (mitochondria)
   Genes: HADHA and EHHADH and ECHS1

15. 3-Hydroxyacyl Coenzyme A Dehydrogenase, EC 1.1.1.35, 1.1.1.211
   3-hydroxypentadecanoyl-CoA + NAD+ → 3-oxopentadecanoyl-CoA + H+ + NADH  (mitochondria)
   Genes: HSD17B10 and HADHA and HADH

16. Acetyl Coenzyme A C-Acyltransferase, EC 2.3.1.16, 1.1.1.211
   3-oxopentadecanoyl-CoA + CoA → acetyl-CoA + tridecanoyl-CoA  (mitochondria)
   Genes: HADHA and HADHB and ACAA2

17. Medium-Chain Acyl Coenzyme A Dehydrogenase, EC 1.3.8.7, 1.3.8.8, 1.3.8.9, 1.3.99.-
   FAD + tridecanoyl-CoA → (2E)-tridecenoyl-CoA + FADH2  (mitochondria)
   Genes: ACADVL or ACADM or ACAD9

18. Enoyl Coenzyme A Hydratase, EC 4.2.1.17
   (2E)-tridecenoyl-CoA + H2O → 3-hydroxytridecanoyl-CoA  (mitochondria)
   Genes: HADHA and EHHADH and ECHS1

19. 3-Hydroxyacyl Coenzyme A Dehydrogenase, EC 1.1.1.35, 1.1.1.211
   3-hydroxytridecanoyl-CoA + NAD+ → 3-oxotridecanoyl-CoA + H+ + NADH  (mitochondria)
   Genes: HSD17B10 and HADHA and HADH

20. Acetyl Coenzyme A C-Acyltransferase, EC 2.3.1.16, 1.1.1.211
   3-oxotridecanoyl-CoA + CoA → acetyl-CoA + undecanoyl-CoA  (mitochondria)
   Genes: HADHA and HADHB and ACAA2

21. Medium-Chain Acyl Coenzyme A Dehydrogenase, EC 1.3.8.7, 1.3.99.-
   FAD + undecanoyl-CoA → (2E)-undecenoyl-CoA + FADH2  (mitochondria)
   Genes: ACADM or ACAD9

22. Enoyl Coenzyme A Hydratase, EC 4.2.1.17
   (2E)-undecenoyl-CoA + H2O → 3-hydroxyundecanoyl-CoA  (mitochondria)
   Genes: HADHA and EHHADH and ECHS1

23. 3-Hydroxyacyl Coenzyme A Dehydrogenase, EC 1.1.1.35, 1.1.1.211
   3-hydroxyundecanoyl-CoA + NAD+ → 3-oxoundecanoyl-CoA + H+ + NADH  (mitochondria)
   Genes: HSD17B10 and HADHA and HADH

24. Acetyl Coenzyme A C-Acyltransferase, EC 2.3.1.16, 1.1.1.211
   3-oxoundecanoyl-CoA + CoA → acetyl-CoA + nonanoyl-CoA  (mitochondria)
   Genes: HADHA and HADHB and ACAA2

25. Medium-Chain Acyl Coenzyme A Dehydrogenase, EC 1.3.8.7, 1.3.99.-
   FAD + nonanoyl-CoA → (2E)-nonenoyl-CoA + FADH2  (mitochondria)
   Genes: ACADM or ACAD9

26. Enoyl Coenzyme A Hydratase, EC 4.2.1.17
   (2E)-nonenoyl-CoA + H2O → 3-hydroxynonanoyl-CoA  (mitochondria)
   Genes: HADHA and EHHADH and ECHS1

27. 3-Hydroxyacyl Coenzyme A Dehydrogenase, EC 1.1.1.35, 1.1.1.211
   3-hydroxynonanoyl-CoA + NAD+ → 3-oxononanoyl-CoA + H+ + NADH  (mitochondria)
   Genes: HSD17B10 and HADHA and HADH

28. Acetyl Coenzyme A C-Acyltransferase, EC 2.3.1.16, 1.1.1.211
   3-oxononanoyl-CoA + CoA → acetyl-CoA + heptanoyl-CoA  (mitochondria)
   Genes: HADHA and HADHB and ACAA2

29. Medium-Chain Acyl Coenzyme A Dehydrogenase, EC 1.3.8.7, 1.3.99.-
   FAD + heptanoyl-CoA → (2E)-heptenoyl-CoA + FADH2  (mitochondria)
   Genes: ACADM or ACAD9

30. Enoyl Coenzyme A Hydratase, EC 4.2.1.17
   (2E)-heptenoyl-CoA + H2O → 3-hydroxyheptanoyl-CoA  (mitochondria)
   Genes: HADHA and EHHADH and ECHS1

31. 3-Hydroxyacyl Coenzyme A Dehydrogenase, EC 1.1.1.35, 1.1.1.211
   3-hydroxyheptanoyl-CoA + NAD+ → 3-oxoheptanoyl-CoA + H+ + NADH  (mitochondria)
   Genes: HSD17B10 and HADHA and HADH

32. Acetyl Coenzyme A C-Acyltransferase, EC 2.3.1.16, 1.1.1.211
   3-oxoheptanoyl-CoA + CoA → acetyl-CoA + pentanoyl-CoA  (mitochondria)
   Genes: HADHA and HADHB and ACAA2

33. 2-Methyl-Branched-Chain-Enoyl Coenzyme A Reductase, EC 1.3.8.5
   FAD + pentanoyl-CoA → (2E)-pentenoyl-CoA + FADH2  (mitochondria)
   Genes: ACADSB

34. Enoyl Coenzyme A Hydratase, EC 4.2.1.17
   (2E)-pentenoyl-CoA + H2O → 3-hydroxypentanoyl-CoA  (mitochondria)
   Genes: HADHA and EHHADH and ECHS1

35. 3-Hydroxyacyl Coenzyme A Dehydrogenase, EC 1.1.1.35, 1.1.1.211
   3-hydroxypentanoyl-CoA + NAD+ → 3-oxopentanoyl-CoA + H+ + NADH  (mitochondria)
   Genes: HSD17B10 and HADHA and HADH

36. Acetyl Coenzyme A C-Acyltransferase, EC 2.3.1.16, 1.1.1.211
   3-oxopentanoyl-CoA + CoA → acetyl-CoA + propanoyl-CoA  (mitochondria)
   Genes: HADHA and HADHB and ACAA2

37. HMR 3396
   (10Z)-heptadecenoyl-CoA + 7 CoA + 6 FAD + 7 H2O + 7 NAD+ → 7 acetyl-CoA + 6 FADH2 + 7 H+ + 7 NADH + propanoyl-CoA  (mitochondria)

38. HMR 3397
   9-heptadecenoyl-CoA + 7 CoA + 6 FAD + 7 H2O + 7 NAD+ → 7 acetyl-CoA + 6 FADH2 + 7 H+ + 7 NADH + propanoyl-CoA  (mitochondria)

Subsystem: Beta oxidation of odd-chain fatty acids (mitochondrial)